# Acarbose and validamycin biosynthesis - Prochlorococcus marinus NATL2A
KEGG pathway pmn00525
Organism: Prochlorococcus marinus NATL2A (Prokaryotes > Bacteria > Cyanobacteriota > Prochlorococcus)
The steps and any description are KEGG's general ones. This genome's genes are matched to them by orthology.
Class: Metabolism > Biosynthesis of other secondary metabolites

## Reactions
  D-Glucose 1-phosphate => dTDP-glucose. dTTP + D-Glucose 1-phosphate <=> Diphosphate + dTDP-glucose (R02328, EC 2.7.7.24). Catalysed by glucose-1-phosphate thymidylyltransferase: PMN2A_1237.
  dTDP-glucose => dTDP-4-oxo-6-deoxy-D-glucose. dTDP-glucose <=> dTDP-4-oxo-6-deoxy-D-glucose + H2O (R06513, EC 4.2.1.46). Catalysed by dTDP-glucose 4,6-dehydratase: PMN2A_1236.
